A KEGG organism pathway
Organism: Candidatus Pelagibacter sp. IMCC9063 (Prokaryotes > Bacteria > Alphaproteobacteria > Pelagibacter) (part 1 of 5)
Genes are placed on KEGG's reference pathway by orthology. The organism may not use every step.

## Reaction sequence 1
1. Acetyl-[acyl-carrier protein] + Malonyl-[acyl-carrier protein] <=> Acetoacetyl-[acp]. Acetyl-[acyl-carrier protein] + Malonyl-[acyl-carrier protein] <=> Acetoacetyl-[acp] + CO2 + Acyl-carrier protein (R04355, EC 2.3.1.41). Catalysed by 3-oxoacyl-[acyl-carrier-protein] synthase I: SAR11G3_00334.
2. Acetoacetyl-[acp] <=> (3R)-3-Hydroxybutanoyl-[acyl-carrier protein]. (3R)-3-Hydroxybutanoyl-[acyl-carrier protein] + NADP+ <=> Acetoacetyl-[acp] + NADPH + H+ (R04533, EC 1.1.1.100). Catalysed by 3-oxoacyl-[acyl-carrier protein] reductase: SAR11G3_00815, SAR11G3_00825, SAR11G3_00933.
3. (3R)-3-Hydroxybutanoyl-[acyl-carrier protein] <=> But-2-enoyl-[acyl-carrier protein]. (3R)-3-Hydroxybutanoyl-[acyl-carrier protein] <=> But-2-enoyl-[acyl-carrier protein] + H2O (R04428, EC 4.2.1.59). Catalysed by 3-hydroxyacyl-[acyl-carrier protein] dehydratase / trans-2-decenoyl-[acyl-carrier protein] isomerase: SAR11G3_00333; 3-hydroxyacyl-[acyl-carrier-protein] dehydratase: SAR11G3_01042.
4. But-2-enoyl-[acyl-carrier protein] <=> Butyryl-[acp]. Butyryl-[acp] + NAD+ <=> But-2-enoyl-[acyl-carrier protein] + NADH + H+ (R04429, EC 1.3.1.9). Catalysed by enoyl-[acyl-carrier protein] reductase I: SAR11G3_00335. Alternatively: Butyryl-[acp] + NADP+ <=> But-2-enoyl-[acyl-carrier protein] + NADPH + H+ (R04430, EC 1.3.1.10). Catalysed by enoyl-[acyl-carrier protein] reductase I: SAR11G3_00335.
5. Butyryl-[acp] + Malonyl-[acyl-carrier protein] <=> 3-Oxohexanoyl-[acp]. Butyryl-[acp] + Malonyl-[acyl-carrier protein] <=> 3-Oxohexanoyl-[acp] + CO2 + Acyl-carrier protein (R04952, EC 2.3.1.41). Catalysed by 3-oxoacyl-[acyl-carrier-protein] synthase I: SAR11G3_00334.
6. 3-Oxohexanoyl-[acp] <=> (3R)-3-Hydroxyhexanoyl-[acyl-carrier protein]. (3R)-3-Hydroxyhexanoyl-[acyl-carrier protein] + NADP+ <=> 3-Oxohexanoyl-[acp] + NADPH + H+ (R04953, EC 1.1.1.100). Catalysed by 3-oxoacyl-[acyl-carrier protein] reductase: SAR11G3_00815, SAR11G3_00825, SAR11G3_00933.
7. (3R)-3-Hydroxyhexanoyl-[acyl-carrier protein] <=> trans-Hex-2-enoyl-[acp]. (3R)-3-Hydroxyhexanoyl-[acyl-carrier protein] <=> trans-Hex-2-enoyl-[acp] + H2O (R04954, EC 4.2.1.59). Catalysed by 3-hydroxyacyl-[acyl-carrier protein] dehydratase / trans-2-decenoyl-[acyl-carrier protein] isomerase: SAR11G3_00333; 3-hydroxyacyl-[acyl-carrier-protein] dehydratase: SAR11G3_01042.
8. trans-Hex-2-enoyl-[acp] <=> Hexanoyl-[acp]. Hexanoyl-[acp] + NAD+ <=> trans-Hex-2-enoyl-[acp] + NADH + H+ (R04955, EC 1.3.1.9). Catalysed by enoyl-[acyl-carrier protein] reductase I: SAR11G3_00335. Alternatively: Hexanoyl-[acp] + NADP+ <=> trans-Hex-2-enoyl-[acp] + NADPH + H+ (R04956, EC 1.3.1.10). Catalysed by enoyl-[acyl-carrier protein] reductase I: SAR11G3_00335.
9. Hexanoyl-[acp] + Malonyl-[acyl-carrier protein] <=> 3-Oxooctanoyl-[acp]. Hexanoyl-[acp] + Malonyl-[acyl-carrier protein] <=> 3-Oxooctanoyl-[acp] + CO2 + Acyl-carrier protein (R04957, EC 2.3.1.41). Catalysed by 3-oxoacyl-[acyl-carrier-protein] synthase I: SAR11G3_00334.
10. 3-Oxooctanoyl-[acp] <=> (3R)-3-Hydroxyoctanoyl-[acyl-carrier protein]. (3R)-3-Hydroxyoctanoyl-[acyl-carrier protein] + NADP+ <=> 3-Oxooctanoyl-[acp] + NADPH + H+ (R04536, EC 1.1.1.100). Catalysed by 3-oxoacyl-[acyl-carrier protein] reductase: SAR11G3_00815, SAR11G3_00825, SAR11G3_00933.
11. (3R)-3-Hydroxyoctanoyl-[acyl-carrier protein] <=> trans-Oct-2-enoyl-[acp]. (3R)-3-Hydroxyoctanoyl-[acyl-carrier protein] <=> trans-Oct-2-enoyl-[acp] + H2O (R04537, EC 4.2.1.59). Catalysed by 3-hydroxyacyl-[acyl-carrier protein] dehydratase / trans-2-decenoyl-[acyl-carrier protein] isomerase: SAR11G3_00333; 3-hydroxyacyl-[acyl-carrier-protein] dehydratase: SAR11G3_01042.
12. trans-Oct-2-enoyl-[acp] <=> Octanoyl-[acp]. Octanoyl-[acp] + NAD+ <=> trans-Oct-2-enoyl-[acp] + NADH + H+ (R04958, EC 1.3.1.9). Catalysed by enoyl-[acyl-carrier protein] reductase I: SAR11G3_00335. Alternatively: Octanoyl-[acp] + NADP+ <=> trans-Oct-2-enoyl-[acp] + NADPH + H+ (R04959, EC 1.3.1.10). Catalysed by enoyl-[acyl-carrier protein] reductase I: SAR11G3_00335.
13. Octanoyl-[acp] + Malonyl-[acyl-carrier protein] <=> 3-Oxodecanoyl-[acp]. Octanoyl-[acp] + Malonyl-[acyl-carrier protein] <=> 3-Oxodecanoyl-[acp] + CO2 + Acyl-carrier protein (R04960, EC 2.3.1.41). Catalysed by 3-oxoacyl-[acyl-carrier-protein] synthase I: SAR11G3_00334.
14. 3-Oxodecanoyl-[acp] <=> (3R)-3-Hydroxydecanoyl-[acyl-carrier protein]. (3R)-3-Hydroxydecanoyl-[acyl-carrier protein] + NADP+ <=> 3-Oxodecanoyl-[acp] + NADPH (R04534, EC 1.1.1.100). Catalysed by 3-oxoacyl-[acyl-carrier protein] reductase: SAR11G3_00815, SAR11G3_00825, SAR11G3_00933.
15. (3R)-3-Hydroxydecanoyl-[acyl-carrier protein] <=> trans-Dec-2-enoyl-[acp]. (3R)-3-Hydroxydecanoyl-[acyl-carrier protein] <=> trans-Dec-2-enoyl-[acp] + H2O (R04535, EC 4.2.1.59). Catalysed by 3-hydroxyacyl-[acyl-carrier protein] dehydratase / trans-2-decenoyl-[acyl-carrier protein] isomerase: SAR11G3_00333; 3-hydroxyacyl-[acyl-carrier-protein] dehydratase: SAR11G3_01042.
16. trans-Dec-2-enoyl-[acp] <=> Decanoyl-[acp]. Decanoyl-[acp] + NAD+ <=> trans-Dec-2-enoyl-[acp] + NADH + H+ (R04961, EC 1.3.1.9). Catalysed by enoyl-[acyl-carrier protein] reductase I: SAR11G3_00335. Alternatively: Decanoyl-[acp] + NADP+ <=> trans-Dec-2-enoyl-[acp] + NADPH + H+ (R04962, EC 1.3.1.10). Catalysed by enoyl-[acyl-carrier protein] reductase I: SAR11G3_00335.
17. Decanoyl-[acp] + Malonyl-[acyl-carrier protein] <=> 3-Oxododecanoyl-[acp]. Decanoyl-[acp] + Malonyl-[acyl-carrier protein] <=> 3-Oxododecanoyl-[acp] + CO2 + Acyl-carrier protein (R04963, EC 2.3.1.41). Catalysed by 3-oxoacyl-[acyl-carrier-protein] synthase I: SAR11G3_00334.
18. 3-Oxododecanoyl-[acp] <=> (3R)-3-Hydroxydodecanoyl-[acyl-carrier protein]. (3R)-3-Hydroxydodecanoyl-[acyl-carrier protein] + NADP+ <=> 3-Oxododecanoyl-[acp] + NADPH + H+ (R04964, EC 1.1.1.100). Catalysed by 3-oxoacyl-[acyl-carrier protein] reductase: SAR11G3_00815, SAR11G3_00825, SAR11G3_00933.
19. (3R)-3-Hydroxydodecanoyl-[acyl-carrier protein] <=> trans-Dodec-2-enoyl-[acp]. (3R)-3-Hydroxydodecanoyl-[acyl-carrier protein] <=> trans-Dodec-2-enoyl-[acp] + H2O (R04965, EC 4.2.1.59). Catalysed by 3-hydroxyacyl-[acyl-carrier protein] dehydratase / trans-2-decenoyl-[acyl-carrier protein] isomerase: SAR11G3_00333; 3-hydroxyacyl-[acyl-carrier-protein] dehydratase: SAR11G3_01042.
20. trans-Dodec-2-enoyl-[acp] <=> Dodecanoyl-[acyl-carrier protein]. Dodecanoyl-[acyl-carrier protein] + NAD+ <=> trans-Dodec-2-enoyl-[acp] + NADH + H+ (R04724, EC 1.3.1.9). Catalysed by enoyl-[acyl-carrier protein] reductase I: SAR11G3_00335. Alternatively: Dodecanoyl-[acyl-carrier protein] + NADP+ <=> trans-Dodec-2-enoyl-[acp] + NADPH + H+ (R04725, EC 1.3.1.10). Catalysed by enoyl-[acyl-carrier protein] reductase I: SAR11G3_00335.
21. Dodecanoyl-[acyl-carrier protein] + Malonyl-[acyl-carrier protein] <=> 3-Oxotetradecanoyl-[acp]. Dodecanoyl-[acyl-carrier protein] + Malonyl-[acyl-carrier protein] <=> 3-Oxotetradecanoyl-[acp] + CO2 + Acyl-carrier protein (R04726, EC 2.3.1.41). Catalysed by 3-oxoacyl-[acyl-carrier-protein] synthase I: SAR11G3_00334.
22. 3-Oxotetradecanoyl-[acp] <=> (3R)-3-Hydroxytetradecanoyl-[acyl-carrier protein]. (3R)-3-Hydroxytetradecanoyl-[acyl-carrier protein] + NADP+ <=> 3-Oxotetradecanoyl-[acp] + NADPH + H+ (R04566, EC 1.1.1.100). Catalysed by 3-oxoacyl-[acyl-carrier protein] reductase: SAR11G3_00815, SAR11G3_00825, SAR11G3_00933.
23. (3R)-3-Hydroxytetradecanoyl-[acyl-carrier protein] <=> trans-Tetradec-2-enoyl-[acp]. (3R)-3-Hydroxytetradecanoyl-[acyl-carrier protein] <=> trans-Tetradec-2-enoyl-[acp] + H2O (R04568, EC 4.2.1.59). Catalysed by 3-hydroxyacyl-[acyl-carrier protein] dehydratase / trans-2-decenoyl-[acyl-carrier protein] isomerase: SAR11G3_00333; 3-hydroxyacyl-[acyl-carrier-protein] dehydratase: SAR11G3_01042.
24. trans-Tetradec-2-enoyl-[acp] <=> Tetradecanoyl-[acp]. Tetradecanoyl-[acp] + NAD+ <=> trans-Tetradec-2-enoyl-[acp] + NADH + H+ (R04966, EC 1.3.1.9). Catalysed by enoyl-[acyl-carrier protein] reductase I: SAR11G3_00335. Alternatively: Tetradecanoyl-[acp] + NADP+ <=> trans-Tetradec-2-enoyl-[acp] + NADPH + H+ (R04967, EC 1.3.1.10). Catalysed by enoyl-[acyl-carrier protein] reductase I: SAR11G3_00335.
25. Tetradecanoyl-[acp] + Malonyl-[acyl-carrier protein] <=> 3-Oxohexadecanoyl-[acp]. Tetradecanoyl-[acp] + Malonyl-[acyl-carrier protein] <=> 3-Oxohexadecanoyl-[acp] + CO2 + Acyl-carrier protein (R04968, EC 2.3.1.41). Catalysed by 3-oxoacyl-[acyl-carrier-protein] synthase I: SAR11G3_00334.
26. 3-Oxohexadecanoyl-[acp] <=> (3R)-3-Hydroxypalmitoyl-[acyl-carrier protein]. (3R)-3-Hydroxypalmitoyl-[acyl-carrier protein] + NADP+ <=> 3-Oxohexadecanoyl-[acp] + NADPH + H+ (R04543, EC 1.1.1.100). Catalysed by 3-oxoacyl-[acyl-carrier protein] reductase: SAR11G3_00815, SAR11G3_00825, SAR11G3_00933.
27. (3R)-3-Hydroxypalmitoyl-[acyl-carrier protein] <=> trans-Hexadec-2-enoyl-[acp]. (3R)-3-Hydroxypalmitoyl-[acyl-carrier protein] <=> trans-Hexadec-2-enoyl-[acp] + H2O (R04544, EC 4.2.1.59). Catalysed by 3-hydroxyacyl-[acyl-carrier protein] dehydratase / trans-2-decenoyl-[acyl-carrier protein] isomerase: SAR11G3_00333; 3-hydroxyacyl-[acyl-carrier-protein] dehydratase: SAR11G3_01042.
28. trans-Hexadec-2-enoyl-[acp] <=> Hexadecanoyl-[acp]. Hexadecanoyl-[acp] + NAD+ <=> trans-Hexadec-2-enoyl-[acp] + NADH + H+ (R04969, EC 1.3.1.9). Catalysed by enoyl-[acyl-carrier protein] reductase I: SAR11G3_00335. Alternatively: Hexadecanoyl-[acp] + NADP+ <=> trans-Hexadec-2-enoyl-[acp] + NADPH + H+ (R04970, EC 1.3.1.10). Catalysed by enoyl-[acyl-carrier protein] reductase I: SAR11G3_00335.

## Reaction sequence 2
1. Acetyl-CoA + Oxaloacetate <=> Citrate. Citrate + CoA <=> Acetyl-CoA + H2O + Oxaloacetate (R00351, EC 2.3.3.1). Catalysed by citrate synthase: SAR11G3_01047.
2. Citrate <=> Isocitrate. Citrate <=> cis-Aconitate + H2O (R01325, EC 4.2.1.3). Catalysed by aconitate hydratase: SAR11G3_00816, SAR11G3_00817. Then: Isocitrate <=> cis-Aconitate + H2O (R01900, EC 4.2.1.3). Catalysed by aconitate hydratase: SAR11G3_00816, SAR11G3_00817. Alternatively: Citrate <=> Isocitrate (R01324, EC 4.2.1.3). Catalysed by aconitate hydratase: SAR11G3_00816, SAR11G3_00817.
3. Isocitrate <=> 2-Oxoglutarate. Isocitrate + NADP+ <=> Oxalosuccinate + NADPH + H+ (R01899, EC 1.1.1.42). Catalysed by isocitrate dehydrogenase: SAR11G3_00909. Then: Oxalosuccinate <=> 2-Oxoglutarate + CO2 (R00268, EC 1.1.1.42). Catalysed by isocitrate dehydrogenase: SAR11G3_00909. Alternatively: Isocitrate + NADP+ <=> 2-Oxoglutarate + CO2 + NADPH + H+ (R00267, EC 1.1.1.42). Catalysed by isocitrate dehydrogenase: SAR11G3_00909.
4. 2-Oxoglutarate + Enzyme N6-(lipoyl)lysine => [Dihydrolipoyllysine-residue succinyltransferase] S-succinyldihydrolipoyllysine. 2-Oxoglutarate + Thiamin diphosphate <=> 3-Carboxy-1-hydroxypropyl-ThPP + CO2 (R00621, EC 1.2.4.2). Catalysed by 2-oxoglutarate dehydrogenase E1 component: SAR11G3_00480. Then: 3-Carboxy-1-hydroxypropyl-ThPP + Enzyme N6-(lipoyl)lysine <=> [Dihydrolipoyllysine-residue succinyltransferase] S-succinyldihydrolipoyllysine + Thiamin diphosphate (R03316, EC 1.2.4.2). Catalysed by 2-oxoglutarate dehydrogenase E1 component: SAR11G3_00480. Alternatively: 2-Oxoglutarate + Enzyme N6-(lipoyl)lysine <=> [Dihydrolipoyllysine-residue succinyltransferase] S-succinyldihydrolipoyllysine + CO2 (R01700, EC 1.2.4.2). Catalysed by 2-oxoglutarate dehydrogenase E1 component: SAR11G3_00480.
5. [Dihydrolipoyllysine-residue succinyltransferase] S-succinyldihydrolipoyllysine => Succinyl-CoA + Enzyme N6-(dihydrolipoyl)lysine. Succinyl-CoA + Enzyme N6-(dihydrolipoyl)lysine <=> CoA + [Dihydrolipoyllysine-residue succinyltransferase] S-succinyldihydrolipoyllysine (R02570, EC 2.3.1.61). Catalysed by 2-oxoglutarate dehydrogenase E2 component (dihydrolipoamide succinyltransferase): SAR11G3_00481.
6. Enzyme N6-(dihydrolipoyl)lysine <=> Enzyme N6-(lipoyl)lysine. Enzyme N6-(dihydrolipoyl)lysine + NAD+ <=> Enzyme N6-(lipoyl)lysine + NADH + H+ (R07618, EC 1.8.1.4). Catalysed by dihydrolipoyl dehydrogenase: SAR11G3_00482.
7. Succinyl-CoA <=> Succinate. ATP + Succinate + CoA <=> ADP + Orthophosphate + Succinyl-CoA (R00405, EC 6.2.1.5). Catalysed by succinyl-CoA synthetase alpha subunit: SAR11G3_00479; succinyl-CoA synthetase beta subunit: SAR11G3_00478.
8. Succinate <=> Fumarate. Quinone + Succinate <=> Hydroquinone + Fumarate (R02164, EC 1.3.5.1). Catalysed by succinate dehydrogenase flavoprotein subunit: SAR11G3_00474; succinate dehydrogenase iron-sulfur subunit: SAR11G3_00475; succinate dehydrogenase cytochrome b subunit: SAR11G3_00472; succinate dehydrogenase membrane anchor subunit: SAR11G3_00473.
9. Fumarate <=> (S)-Malate. (S)-Malate <=> Fumarate + H2O (R01082, EC 4.2.1.2). Catalysed by fumarate hydratase, class II: SAR11G3_00775.
10. (S)-Malate <=> Oxaloacetate. (S)-Malate + NAD+ <=> Oxaloacetate + NADH + H+ (R00342, EC 1.1.1.37). Catalysed by malate dehydrogenase: SAR11G3_00477.

## Reaction sequence 3
1. Pyruvate <=> (S)-2-Acetolactate. (S)-2-Acetolactate + CO2 <=> 2 Pyruvate (R00226, EC 2.2.1.6). Catalysed by acetolactate synthase I/II/III large subunit: SAR11G3_00003; acetolactate synthase I/III small subunit: SAR11G3_00002.
2. (S)-2-Acetolactate <=> 3-Hydroxy-3-methyl-2-oxobutanoic acid (R05071, EC 1.1.1.86). Catalysed by ketol-acid reductoisomerase: SAR11G3_00001.
3. 3-Hydroxy-3-methyl-2-oxobutanoic acid => (R)-2,3-Dihydroxy-3-methylbutanoate. (R)-2,3-Dihydroxy-3-methylbutanoate + NADP+ <=> 3-Hydroxy-3-methyl-2-oxobutanoic acid + NADPH + H+ (R04440, EC 1.1.1.86). Catalysed by ketol-acid reductoisomerase: SAR11G3_00001.
Alternative to steps 2-3: (S)-2-Acetolactate => (R)-2,3-Dihydroxy-3-methylbutanoate. (R)-2,3-Dihydroxy-3-methylbutanoate + NADP+ <=> (S)-2-Acetolactate + NADPH + H+ (R04439, EC 1.1.1.86). Catalysed by ketol-acid reductoisomerase: SAR11G3_00001.
4. (R)-2,3-Dihydroxy-3-methylbutanoate <=> 3-Methyl-2-oxobutanoic acid. (R)-2,3-Dihydroxy-3-methylbutanoate <=> 3-Methyl-2-oxobutanoic acid + H2O (R04441, EC 4.2.1.9). Catalysed by dihydroxy-acid dehydratase: SAR11G3_01090.
5. 3-Methyl-2-oxobutanoic acid <=> L-Valine. L-Valine + 2-Oxoglutarate <=> 3-Methyl-2-oxobutanoic acid + L-Glutamate (R01214, EC 2.6.1.42). Catalysed by branched-chain amino acid aminotransferase: SAR11G3_00727.
6. New starting compound: 2-Oxobutanoate <=> (S)-2-Aceto-2-hydroxybutanoate. Pyruvate + 2-Oxobutanoate <=> (S)-2-Aceto-2-hydroxybutanoate + CO2 (R08648, EC 2.2.1.6). Catalysed by acetolactate synthase I/II/III large subunit: SAR11G3_00003; acetolactate synthase I/III small subunit: SAR11G3_00002.
7. (S)-2-Aceto-2-hydroxybutanoate <=> (R)-3-Hydroxy-3-methyl-2-oxopentanoate (R05069, EC 1.1.1.86). Catalysed by ketol-acid reductoisomerase: SAR11G3_00001.
8. (R)-3-Hydroxy-3-methyl-2-oxopentanoate => (R)-2,3-Dihydroxy-3-methylpentanoate. (R)-2,3-Dihydroxy-3-methylpentanoate + NADP+ <=> (R)-3-Hydroxy-3-methyl-2-oxopentanoate + NADPH + H+ (R05068, EC 1.1.1.86). Catalysed by ketol-acid reductoisomerase: SAR11G3_00001.
9. (R)-2,3-Dihydroxy-3-methylpentanoate <=> (S)-3-Methyl-2-oxopentanoic acid. (R)-2,3-Dihydroxy-3-methylpentanoate <=> (S)-3-Methyl-2-oxopentanoic acid + H2O (R05070, EC 4.2.1.9). Catalysed by dihydroxy-acid dehydratase: SAR11G3_01090.
10. (S)-3-Methyl-2-oxopentanoic acid <=> L-Isoleucine. L-Isoleucine + 2-Oxoglutarate <=> (S)-3-Methyl-2-oxopentanoic acid + L-Glutamate (R02199, EC 2.6.1.42). Catalysed by branched-chain amino acid aminotransferase: SAR11G3_00727.

## Reaction sequence 4
1. 5-Phospho-alpha-D-ribose 1-diphosphate + L-Glutamine <=> 5-Phosphoribosylamine. 5-Phosphoribosylamine + Diphosphate + L-Glutamate <=> L-Glutamine + 5-Phospho-alpha-D-ribose 1-diphosphate + H2O (R01072, EC 2.4.2.14). Catalysed by amidophosphoribosyltransferase: SAR11G3_00923.
2. 5-Phosphoribosylamine <=> 5'-Phosphoribosylglycinamide. ATP + 5-Phosphoribosylamine + Glycine <=> ADP + Orthophosphate + 5'-Phosphoribosylglycinamide (R04144, EC 6.3.4.13). Catalysed by phosphoribosylamine---glycine ligase: SAR11G3_00654.
3. 5'-Phosphoribosylglycinamide <=> 5'-Phosphoribosyl-N-formylglycinamide. 10-Formyltetrahydrofolate + 5'-Phosphoribosylglycinamide <=> Tetrahydrofolate + 5'-Phosphoribosyl-N-formylglycinamide (R04325, EC 2.1.2.2). Catalysed by phosphoribosylglycinamide formyltransferase 1: SAR11G3_00944.
4. 5'-Phosphoribosyl-N-formylglycinamide <=> 2-(Formamido)-N1-(5'-phosphoribosyl)acetamidine. ATP + 5'-Phosphoribosyl-N-formylglycinamide + L-Glutamine + H2O <=> ADP + Orthophosphate + 2-(Formamido)-N1-(5'-phosphoribosyl)acetamidine + L-Glutamate (R04463, EC 6.3.5.3). Catalysed by phosphoribosylformylglycinamidine synthase subunit PurS: SAR11G3_01258; phosphoribosylformylglycinamidine synthase subunit PurQ / glutaminase: SAR11G3_01259; phosphoribosylformylglycinamidine synthase subunit PurL: SAR11G3_01260.
5. 2-(Formamido)-N1-(5'-phosphoribosyl)acetamidine <=> Aminoimidazole ribotide. ATP + 2-(Formamido)-N1-(5'-phosphoribosyl)acetamidine <=> ADP + Orthophosphate + Aminoimidazole ribotide (R04208, EC 6.3.3.1). Catalysed by phosphoribosylformylglycinamidine cyclo-ligase: SAR11G3_00946.
6. Aminoimidazole ribotide <=> 5-Carboxyamino-1-(5-phospho-D-ribosyl)imidazole. ATP + Aminoimidazole ribotide + HCO3- <=> ADP + Orthophosphate + 5-Carboxyamino-1-(5-phospho-D-ribosyl)imidazole (R07404, EC 6.3.4.18). Catalysed by 5-(carboxyamino)imidazole ribonucleotide synthase: SAR11G3_01442.
7. 5-Carboxyamino-1-(5-phospho-D-ribosyl)imidazole <=> 1-(5-Phospho-D-ribosyl)-5-amino-4-imidazolecarboxylate (R07405, EC 5.4.99.18). Catalysed by 5-(carboxyamino)imidazole ribonucleotide mutase: SAR11G3_01441.
8. 1-(5-Phospho-D-ribosyl)-5-amino-4-imidazolecarboxylate <=> 1-(5'-Phosphoribosyl)-5-amino-4-(N-succinocarboxamide)-imidazole. ATP + 1-(5-Phospho-D-ribosyl)-5-amino-4-imidazolecarboxylate + L-Aspartate <=> ADP + Orthophosphate + 1-(5'-Phosphoribosyl)-5-amino-4-(N-succinocarboxamide)-imidazole (R04591, EC 6.3.2.6). Catalysed by phosphoribosylaminoimidazole-succinocarboxamide synthase: SAR11G3_01257.
9. 1-(5'-Phosphoribosyl)-5-amino-4-(N-succinocarboxamide)-imidazole <=> 1-(5'-Phosphoribosyl)-5-amino-4-imidazolecarboxamide. 1-(5'-Phosphoribosyl)-5-amino-4-(N-succinocarboxamide)-imidazole <=> Fumarate + 1-(5'-Phosphoribosyl)-5-amino-4-imidazolecarboxamide (R04559, EC 4.3.2.2). Catalysed by adenylosuccinate lyase: SAR11G3_01256.
10. 1-(5'-Phosphoribosyl)-5-amino-4-imidazolecarboxamide <=> 1-(5'-Phosphoribosyl)-5-formamido-4-imidazolecarboxamide. 10-Formyltetrahydrofolate + 1-(5'-Phosphoribosyl)-5-amino-4-imidazolecarboxamide <=> Tetrahydrofolate + 1-(5'-Phosphoribosyl)-5-formamido-4-imidazolecarboxamide (R04560, EC 2.1.2.3). Catalysed by phosphoribosylaminoimidazolecarboxamide formyltransferase / IMP cyclohydrolase: SAR11G3_00385.
11. 1-(5'-Phosphoribosyl)-5-formamido-4-imidazolecarboxamide <=> IMP. IMP + H2O <=> 1-(5'-Phosphoribosyl)-5-formamido-4-imidazolecarboxamide (R01127, EC 3.5.4.10). Catalysed by phosphoribosylaminoimidazolecarboxamide formyltransferase / IMP cyclohydrolase: SAR11G3_00385.

## Reaction sequence 5
1. L-Aspartate <=> 4-Phospho-L-aspartate. ATP + L-Aspartate <=> ADP + 4-Phospho-L-aspartate (R00480, EC 2.7.2.4). Catalysed by aspartate kinase: SAR11G3_00144.
2. 4-Phospho-L-aspartate <=> L-Aspartate 4-semialdehyde. L-Aspartate 4-semialdehyde + Orthophosphate + NADP+ <=> 4-Phospho-L-aspartate + NADPH + H+ (R02291, EC 1.2.1.11). Catalysed by aspartate-semialdehyde dehydrogenase: SAR11G3_00471.
3. L-Aspartate 4-semialdehyde <=> (2S,4S)-4-Hydroxy-2,3,4,5-tetrahydrodipicolinate. L-Aspartate 4-semialdehyde + Pyruvate <=> (2S,4S)-4-Hydroxy-2,3,4,5-tetrahydrodipicolinate + H2O (R10147, EC 4.3.3.7). Catalysed by 4-hydroxy-tetrahydrodipicolinate synthase: SAR11G3_01176.
4. (2S,4S)-4-Hydroxy-2,3,4,5-tetrahydrodipicolinate <=> 2,3,4,5-Tetrahydrodipicolinate. 2,3,4,5-Tetrahydrodipicolinate + NAD+ + H2O <=> (2S,4S)-4-Hydroxy-2,3,4,5-tetrahydrodipicolinate + NADH + H+ (R04198, EC 1.17.1.8). Catalysed by 4-hydroxy-tetrahydrodipicolinate reductase: SAR11G3_00433. Alternatively: 2,3,4,5-Tetrahydrodipicolinate + NADP+ + H2O <=> (2S,4S)-4-Hydroxy-2,3,4,5-tetrahydrodipicolinate + NADPH + H+ (R04199, EC 1.17.1.8). Catalysed by 4-hydroxy-tetrahydrodipicolinate reductase: SAR11G3_00433.
5. 2,3,4,5-Tetrahydrodipicolinate <=> N-Succinyl-2-L-amino-6-oxoheptanedioate. Succinyl-CoA + 2,3,4,5-Tetrahydrodipicolinate + H2O <=> CoA + N-Succinyl-2-L-amino-6-oxoheptanedioate (R04365, EC 2.3.1.117). Catalysed by 2,3,4,5-tetrahydropyridine-2,6-dicarboxylate N-succinyltransferase: SAR11G3_00543.
6. N-Succinyl-2-L-amino-6-oxoheptanedioate <=> N-Succinyl-LL-2,6-diaminoheptanedioate. N-Succinyl-LL-2,6-diaminoheptanedioate + 2-Oxoglutarate <=> N-Succinyl-2-L-amino-6-oxoheptanedioate + L-Glutamate (R04475, EC 2.6.1.17). Catalysed by acetylornithine/N-succinyldiaminopimelate aminotransferase: SAR11G3_00170.
7. N-Succinyl-LL-2,6-diaminoheptanedioate <=> LL-2,6-Diaminoheptanedioate. N-Succinyl-LL-2,6-diaminoheptanedioate + H2O <=> Succinate + LL-2,6-Diaminoheptanedioate (R02734, EC 3.5.1.18). Catalysed by succinyl-diaminopimelate desuccinylase: SAR11G3_00542.
8. LL-2,6-Diaminoheptanedioate <=> meso-2,6-Diaminoheptanedioate (R02735, EC 5.1.1.7). Catalysed by diaminopimelate epimerase: SAR11G3_00462.
9. meso-2,6-Diaminoheptanedioate <=> L-Lysine. meso-2,6-Diaminoheptanedioate <=> L-Lysine + CO2 (R00451, EC 4.1.1.20). Catalysed by diaminopimelate decarboxylase: SAR11G3_00509.

## Reaction sequence 6
1. ADP <=> dADP. dADP + Thioredoxin disulfide + H2O <=> Thioredoxin + ADP (R02017, EC 1.17.4.1). Catalysed by ribonucleoside-diphosphate reductase alpha chain: SAR11G3_00951, SAR11G3_01285; ribonucleoside-diphosphate reductase beta chain: SAR11G3_01284.
2. dADP <=> dATP. ATP + dADP <=> ADP + dATP (R01137, EC 2.7.4.6). Catalysed by nucleoside-diphosphate kinase: SAR11G3_00943.
3. New starting compound: GDP <=> dGDP. dGDP + Thioredoxin disulfide + H2O <=> GDP + Thioredoxin (R02019, EC 1.17.4.1). Catalysed by ribonucleoside-diphosphate reductase alpha chain: SAR11G3_00951, SAR11G3_01285; ribonucleoside-diphosphate reductase beta chain: SAR11G3_01284.
4. dGDP <=> dGTP. ATP + dGDP <=> ADP + dGTP (R01857, EC 2.7.4.6). Catalysed by nucleoside-diphosphate kinase: SAR11G3_00943.
5. New starting compound: CDP <=> dCDP. dCDP + Thioredoxin disulfide + H2O <=> Thioredoxin + CDP (R02024, EC 1.17.4.1). Catalysed by ribonucleoside-diphosphate reductase alpha chain: SAR11G3_00951, SAR11G3_01285; ribonucleoside-diphosphate reductase beta chain: SAR11G3_01284.
6. dCDP <=> dCTP. ATP + dCDP <=> ADP + dCTP (R02326, EC 2.7.4.6). Catalysed by nucleoside-diphosphate kinase: SAR11G3_00943.
7. New starting compound: UDP <=> dUDP. dUDP + Thioredoxin disulfide + H2O <=> Thioredoxin + UDP (R02018, EC 1.17.4.1). Catalysed by ribonucleoside-diphosphate reductase alpha chain: SAR11G3_00951, SAR11G3_01285; ribonucleoside-diphosphate reductase beta chain: SAR11G3_01284.
8. dUDP <=> dUTP. ATP + dUDP <=> ADP + dUTP (R02331, EC 2.7.4.6). Catalysed by nucleoside-diphosphate kinase: SAR11G3_00943.

## Reaction sequence 7
1. D-Fructose 6-phosphate <=> D-Glucosamine 6-phosphate. L-Glutamine + D-Fructose 6-phosphate <=> L-Glutamate + D-Glucosamine 6-phosphate (R00768, EC 2.6.1.16). Catalysed by glutamine---fructose-6-phosphate transaminase (isomerizing): SAR11G3_01272.
2. D-Glucosamine 6-phosphate <=> alpha-D-Glucosamine 1-phosphate. alpha-D-Glucosamine 1-phosphate <=> D-Glucosamine 6-phosphate (R02060, EC 5.4.2.10). Catalysed by phosphoglucosamine mutase: SAR11G3_01413.
3. alpha-D-Glucosamine 1-phosphate <=> N-Acetyl-alpha-D-glucosamine 1-phosphate. Acetyl-CoA + alpha-D-Glucosamine 1-phosphate <=> CoA + N-Acetyl-alpha-D-glucosamine 1-phosphate (R05332, EC 2.3.1.157). Catalysed by bifunctional UDP-N-acetylglucosamine pyrophosphorylase / glucosamine-1-phosphate N-acetyltransferase: SAR11G3_01273.
4. N-Acetyl-alpha-D-glucosamine 1-phosphate <=> UDP-N-acetyl-alpha-D-glucosamine. UTP + N-Acetyl-alpha-D-glucosamine 1-phosphate <=> Diphosphate + UDP-N-acetyl-alpha-D-glucosamine (R00416, EC 2.7.7.23). Catalysed by bifunctional UDP-N-acetylglucosamine pyrophosphorylase / glucosamine-1-phosphate N-acetyltransferase: SAR11G3_01273.
5. UDP-N-acetyl-alpha-D-glucosamine <=> UDP-N-acetyl-3-(1-carboxyvinyl)-D-glucosamine. Phosphoenolpyruvate + UDP-N-acetyl-alpha-D-glucosamine <=> UDP-N-acetyl-3-(1-carboxyvinyl)-D-glucosamine + Orthophosphate (R00660, EC 2.5.1.7). Catalysed by UDP-N-acetylglucosamine 1-carboxyvinyltransferase: SAR11G3_00630.
6. UDP-N-acetyl-3-(1-carboxyvinyl)-D-glucosamine <=> UDP-N-acetylmuramate. UDP-N-acetylmuramate + NAD+ <=> UDP-N-acetyl-3-(1-carboxyvinyl)-D-glucosamine + NADH + H+ (R03191, EC 1.3.1.98). Catalysed by UDP-N-acetylmuramate dehydrogenase: SAR11G3_00762. Alternatively: UDP-N-acetylmuramate + NADP+ <=> UDP-N-acetyl-3-(1-carboxyvinyl)-D-glucosamine + NADPH + H+ (R03192, EC 1.3.1.98). Catalysed by UDP-N-acetylmuramate dehydrogenase: SAR11G3_00762.

## Reaction sequence 8
1. L-Aspartate <=> 4-Phospho-L-aspartate. Reaction R00480 (SAR11G3_00144), as in step 1 of reaction sequence 5.
2. 4-Phospho-L-aspartate <=> L-Aspartate 4-semialdehyde. Reaction R02291 (SAR11G3_00471), as in step 2 of reaction sequence 5.
3. L-Aspartate 4-semialdehyde <=> L-Homoserine. L-Homoserine + NAD+ <=> L-Aspartate 4-semialdehyde + NADH + H+ (R01773, EC 1.1.1.3). Catalysed by homoserine dehydrogenase: SAR11G3_01121. Alternatively: L-Homoserine + NADP+ <=> L-Aspartate 4-semialdehyde + NADPH + H+ (R01775, EC 1.1.1.3). Catalysed by homoserine dehydrogenase: SAR11G3_01121.
4. L-Homoserine <=> O-Phospho-L-homoserine. ATP + L-Homoserine <=> ADP + O-Phospho-L-homoserine (R01771, EC 2.7.1.39). Catalysed by homoserine kinase type II: SAR11G3_00686.
5. O-Phospho-L-homoserine <=> L-Threonine. O-Phospho-L-homoserine + H2O <=> L-Threonine + Orthophosphate (R01466, EC 4.2.3.1). Catalysed by threonine synthase: SAR11G3_00684.

## Reaction sequence 9 (genes listed for only part of it)
1. Geranylgeranyl diphosphate <=> Prephytoene diphosphate. 2 Geranylgeranyl diphosphate <=> Diphosphate + Prephytoene diphosphate (R02065, EC 2.5.1.32). Catalysed by 15-cis-phytoene synthase: SAR11G3_00690.
2. Prephytoene diphosphate <=> 15-cis-Phytoene. Prephytoene diphosphate <=> Diphosphate + 15-cis-Phytoene (R04218, EC 2.5.1.32). Catalysed by 15-cis-phytoene synthase: SAR11G3_00690.
3. 15-cis-Phytoene <=> 15,9'-dicis-Phytofluene. Reaction R09653. No gene is listed for this step.
4. 15,9'-dicis-Phytofluene <=> 9,15,9'-tricis-zeta-Carotene. Reaction R09654. No gene is listed for this step.
5. 9,15,9'-tricis-zeta-Carotene <=> 9,9'-dicis-zeta-Carotene. Reaction R09655. No gene is listed for this step.
6. 9,9'-dicis-zeta-Carotene <=> 7,9,9'-tricis-Neurosporene. Reaction R09656. No gene is listed for this step.
7. 7,9,9'-tricis-Neurosporene <=> 7,9,7',9'-tetracis-Lycopene. Reaction R09658. No gene is listed for this step.
8. 7,9,7',9'-tetracis-Lycopene <=> Lycopene. Reaction R07512. No gene is listed for this step.
9. From the product of step 2: 15-cis-Phytoene <=> all-trans-Phytofluene. 15-cis-Phytoene + Acceptor <=> all-trans-Phytofluene + Reduced acceptor (R09692, EC 1.3.99.28, 1.3.99.29, 1.3.99.31). Catalysed by phytoene desaturase: SAR11G3_00692.
10. all-trans-Phytofluene <=> all-trans-zeta-Carotene. all-trans-Phytofluene + Acceptor <=> all-trans-zeta-Carotene + Reduced acceptor (R04787, EC 1.3.99.28, 1.3.99.29, 1.3.99.31). Catalysed by phytoene desaturase: SAR11G3_00692.
11. all-trans-zeta-Carotene <=> all-trans-Neurosporene. all-trans-zeta-Carotene + Reduced acceptor + Oxygen <=> all-trans-Neurosporene + 2 H2O + Acceptor (R04798, EC 1.3.99.26, 1.3.99.28, 1.3.99.31). Catalysed by phytoene desaturase: SAR11G3_00692.
12. all-trans-Neurosporene <=> Lycopene. all-trans-Neurosporene + Reduced acceptor + Oxygen <=> Lycopene + Acceptor + 2 H2O (R04800, EC 1.3.99.26, 1.3.99.31). Catalysed by phytoene desaturase: SAR11G3_00692.

## Reaction sequence 10
1. UDP <=> dUDP. Reaction R02018 (SAR11G3_00951, SAR11G3_01285, SAR11G3_01284), as in step 7 of reaction sequence 6.
2. dUDP <=> dUTP. Reaction R02331 (SAR11G3_00943), as in step 8 of reaction sequence 6.

Name of this pathway: Metabolic pathways - Candidatus Pelagibacter sp. IMCC9063
KEGG pathway pel01100
Class: Pathway map
